One subsystem of SRR9220244.asm1 (Gibbons-Lab/2021_microbiome_course_data), a genome-scale metabolic model of an organism or community that the file does not name: 7 reactions and 10 genes.
The model file names no subsystems; reactions are grouped by the subsystem or pathway that their identifiers have in BiGG, VMH, KEGG or MetaCyc, so a group may be only a fragment of its pathway.

1. Acyl-CoA dehydrogenase (butanoyl-CoA), EC 1.3.1.44, 1.3.1.9, 1.3.99.2
   Crotonoyl-CoA + H+ + NADH -> Butanoyl-CoA + NAD+  (cytosol)
   Genes: k141_277_72

2. Acyl-CoA dehydrogenase (hexanoyl-CoA), EC 1.3.1.44
   H+ + Trans-Hex-2-enoyl-CoA + NADH <-> Hexanoyl-CoA (n-C6:0CoA) + NAD+  (cytosol)
   Genes: k141_277_72 or k141_80_37

3. Acyl-CoA dehydrogenase (octanoyl-CoA), EC 1.3.99.3
   NAD+ + Octanoyl-CoA (n-C8:0CoA) <-> H+ + NADH + Trans-Oct-2-enoyl-CoA  (cytosol)
   Genes: k141_277_72 or k141_80_37

4. Fatty acid  CoA ligase  tetradecanoate
   ATP + CoA + Tetradecanoate (n-C14:0) -> AMP + Diphosphate + Tetradecanoyl-CoA (n-C14:0CoA)  (cytosol)
   Genes: k141_147_18 or k141_152_3 or k141_196_22 or k141_90_112 or k141_90_6

5. Acyl-CoA dehydrogenase (tetradecanoyl-CoA), EC 1.3.99.3
   NAD+ + Tetradecanoyl-CoA (n-C14:0CoA) <-> H+ + NADH + Trans-Tetradec-2-enoyl-CoA  (cytosol)
   Genes: k141_277_72 or k141_80_37

6. 3 hydroxyacyl CoA dehydratase  3 hydroxybutanoyl CoA
   (S)-3-Hydroxybutanoyl-CoA <-> (R)-3-Hydroxybutyryl-CoA  (cytosol)
   Genes: k141_130_157 or k141_89_91

7. R hydroxy acyl CoA thioesterase  C40
   (R)-3-Hydroxybutyryl-CoA + H2O -> (R)-3-Hydroxybutanoate + CoA + H+  (cytosol)
   Genes: k141_249_9

Genes: k141_277_72, k141_80_37, k141_147_18, k141_152_3, k141_196_22, k141_90_112, k141_90_6, k141_130_157, k141_89_91, k141_249_9

Subsystem: Fatty Acid Degradation